Nitrogen metabolism in Gardnerella vaginalis AMD
Subsystem of 682147.3 (emmamglass/bacterialvaginosis_interactions), a genome-scale metabolic model of Gardnerella vaginalis AMD. It holds 4 reactions and 6 genes.
The model file names no subsystems; reactions are grouped by the subsystem or pathway that their identifiers have in BiGG, VMH, KEGG or MetaCyc, so a group may be only a fragment of its pathway.
Identifiers like gva:HMPREF0424_0918 are KEGG genes, often of other species, which seem to stand in for this genome's matching genes.

1. ATP:carbamate phosphotransferase, EC 2.7.2.2
   Carbamate + ATP ⇌ ADP + Carbamoylphosphate  (cytosol)
   Genes: gva:HMPREF0424_0918 or gva:HMPREF0424_0917 or haxi:HAALTHF_04080n

2. ammonium-hydroxide:NADP+ oxidoreductase, EC 1.7.1.4
   Nitrite + 3 NADH + 4 H+ → NH4OH + H2O + 3 NAD  (cytosol)
   Genes: mah:MEALZ_2286

3. reduced ferredoxin:dinitrogen oxidoreductase (ATP-hydrolysing), EC 1.18.6.1
   N2 + 16 H2O + 16 ATP + 8 Reducedferredoxin ⇌ H2 + 16 ADP + 16 Phosphate + 2 NH3 + 6 H+ + 8 Oxidizedferredoxin  (cytosol)
   Genes: con:TQ29_04800 or mdv:C5Q96_04625

4. Ammonia:ferredoxin oxidoreductase, EC 1.7.7.1
   2 H2O + NH3 + 6 Oxidizedferredoxin ⇌ 7 H+ + Nitrite + 6 Reducedferredoxin  (cytosol)